One subsystem of SRR9220072.asm1 (Gibbons-Lab/2021_microbiome_course_data), a genome-scale metabolic model of an organism or community that the file does not name: 12 reactions and 8 genes.
The model file names no subsystems; reactions are grouped by the subsystem or pathway that their identifiers have in BiGG, VMH, KEGG or MetaCyc, so a group may be only a fragment of its pathway.

- DGDP + H+ + Phosphoenolpyruvate -> DGTP + Pyruvate in the cytosol. DGTP:pyruvate 2-O-phosphotransferase, cytosol (EC 2.7.1.40), encoded by k141_19_238. Rhea 30791, 30792; KEGG R01858; MetaNetX MNXR95613.
- ATP + Reduced FMN -> DATP + FMN C17H19N4O9P + H2O in the cytosol. ANTDR, encoded by k141_11_251.
- ADP + ATP + 4 H+ -> P1,P3-Bis(5-adenosyl) triphosphate + Diphosphate in the cytosol. AP3S, encoded by k141_20_420.
- H2O + P1,P3-Bis(5-adenosyl) triphosphate -> ADP + AMP + 5 H+ in the cytosol. TPHAP, no gene assigned.
- Allantoate + H2O <-> (-)-Ureidoglycolate + Urea in the cytosol. ATAH_1, no gene assigned.
- ATP + Deoxyguanosine -> ADP + DGMP + H+ in the cytosol. Deoxyguanosine kinase (EC 2.7.1.113, 2.7.1.145, 2.7.1.74), encoded by k141_19_81. Rhea 19201, 19202; KEGG R01967; MetaNetX MNXR97323.
- ATP + GTP + 6 H+ -> AMP + PppGpp in the cytosol. GDPDPKE, encoded by k141_11_35 or k141_11_65.
- H2O + PppGpp -> 8 H+ + Phosphate + Guanosine 3',5'-bis(diphosphate) in the cytosol. GDTPR, encoded by k141_11_65 or k141_19_207.
- H2O + PppGpp -> GTP + 7 H+ + Diphosphate in the cytosol. PPGPPDPE, encoded by k141_11_35.
- Guanosine + H2O -> Guanine + D-Ribose in the cytosol. Ribosylpyrimidine nucleosidase (EC 3.2.2.1, 3.2.2.8), encoded by k141_19_58. Rhea 30771, 30772; KEGG R01677; MetaNetX MNXR100392.
- Reduced FMN + GTP -> DGTP + FMN C17H19N4O9P + H2O in the cytosol. RNTR2_2, encoded by k141_11_251.
- DADP + H+ + Phosphoenolpyruvate -> DATP + Pyruvate in the cytosol. DATP:pyruvate O2-phosphotransferase Purine metabolism EC:2.7.1.40, encoded by k141_19_238. Rhea 30727, 30728; KEGG R01138; MetaNetX MNXR97145.

Subsystem: Purine metabolism